SRR9274759.asm1 (Gibbons-Lab/2021_microbiome_course_data): Valine, leucine, and isoleucine metabolism
Organism: an organism or community that the file does not name
21 reactions and 20 genes.
The model file names no subsystems; reactions are grouped by the subsystem or pathway that their identifiers have in BiGG, VMH, KEGG or MetaCyc, so a group may be only a fragment of its pathway.

- L-Alanine + (S)-Methylmalonate semialdehyde <-> L-3-Amino-isobutanoate + Pyruvate in the cytosol. L 3 aminoisobutyrate transaminase, encoded by k141_8_35.
- 2-Oxobutanoate + H+ + Pyruvate -> (S)-2-Aceto-2-hydroxybutanoate + CO2 in the cytosol. 2-aceto-2-hydroxybutanoate synthase (EC 2.2.1.6), encoded by k141_132_56 or k141_156_11 or k141_33_1 or (k141_132_56 and k141_33_1).
- (S)-2-Aceto-2-hydroxybutanoate + H+ + NADPH <-> (R)-2,3-Dihydroxy-3-methylpentanoate + NADP+ in the cytosol. Ketol-acid reductoisomerase (2-Acetolactate) (EC 1.1.1.86), encoded by k141_174_4.
- (R)-2,3-Dihydroxy-3-methylpentanoate -> (S)-3-Methyl-2-oxopentanoate + H2O in the cytosol. Dihydroxy-acid dehydratase (2,3-dihydroxy-3-methylpentanoate) (EC 4.2.1.9), encoded by k141_33_2.
- 2-Oxoglutarate + L-Isoleucine <-> (S)-3-Methyl-2-oxopentanoate + L-Glutamate in the cytosol. Isoleucine transaminase (EC 2.6.1.42), encoded by k141_44_40.
- 2-Oxoglutarate + L-Leucine <-> 4-Methyl-2-oxopentanoate + L-Glutamate in the cytosol. Leucine transaminase (EC 2.6.1.42, 2.6.1.6, 2.6.1.67), encoded by k141_44_40.
- 2-Oxoglutarate + L-Valine <-> 3-Methyl-2-oxobutanoate + L-Glutamate in the cytosol. Valine transaminase (EC 2.6.1.42, 2.6.1.6), encoded by k141_31_2 or k141_44_40.
- 3-Methyl-2-oxobutanoate + Acetyl-CoA + H2O -> 3-Carboxy-3-hydroxy-4-methylpentanoate + CoA + H+ in the cytosol. 2-isopropylmalate synthase (EC 2.3.3.13), encoded by k141_103_3 or k141_103_6.
- 2-Isopropylmaleate + H2O <-> 3-Carboxy-3-hydroxy-4-methylpentanoate in the cytosol. 2-isopropylmalate hydratase (EC 4.2.1.33), encoded by k141_103_4 or k141_103_5 or (k141_103_4 and k141_103_5).
- H+ + 2 Pyruvate -> (S)-2-Acetolactate + CO2 in the cytosol. Acetolactate synthase (EC 2.2.1.6), encoded by k141_120_42 or k141_132_56 or k141_156_11 or k141_33_1 or (k141_132_56 and k141_33_1).
- (R)-2,3-Dihydroxy-3-methylbutanoate + NADP+ <-> (S)-2-Acetolactate + H+ + NADPH in the cytosol. Ketol-acid reductoisomerase (2,3-dihydroxy-3-methylbutanoate) (EC 1.1.1.383, 1.1.1.86), encoded by k141_174_4.
- (R)-2,3-Dihydroxy-3-methylbutanoate -> 3-Methyl-2-oxobutanoate + H2O in the cytosol. Dihydroxy-acid dehydratase (2,3-dihydroxy-3-methylbutanoate) (EC 4.2.1.9), encoded by k141_33_2.
- 2 methylbutyraldehyde + NADH <-> H+ + Isobutanol + NAD+ in the cytosol. IBHH, encoded by k141_143_3.
- 3-Carboxy-2-hydroxy-4-methylpentanoate + NAD+ -> 3-Carboxy-4-methyl-2-oxopentanoate + H+ + NADH in the cytosol. 3-isopropylmalate dehydrogenase (EC 1.1.1.85), encoded by k141_103_2 or k141_4_32.
- 3-Carboxy-4-methyl-2-oxopentanoate + H+ -> 4-Methyl-2-oxopentanoate + CO2 in the cytosol. 2-Oxo-4-methyl-3-carboxypentanoate decarboxylation (EC 1.1.1.85), encoded by k141_103_2 or k141_4_32 (can also be spontaneous).
- 3-Carboxy-2-hydroxy-4-methylpentanoate <-> 2-Isopropylmaleate + H2O in the cytosol. 3-isopropylmalate dehydratase (EC 4.2.1.33), encoded by k141_103_4 or k141_103_5 or (k141_103_4 and k141_103_5).
- 3-Methylbutanoic acid + ATP + CoA -> AMP + Isovaleryl-CoA + Diphosphate in the cytosol. Isovaleryl CoA synthetase, encoded by k141_20_23.
- FAD + 2-methylbutanoyl-CoA -> Trans-2-Methylbut-2-enoyl-CoA + FADH2 + 4 H+ in the cytosol. MB2CFO, encoded by k141_187_14.
- 2-Methyl-3-oxopropanoate + CoA + NAD+ -> CO2 + NADH + Propanoyl-CoA in the cytosol. Methylmalonate semialdehyde dehydrogenase (EC 1.2.1.27), encoded by k141_177_32.
- L-Threonine -> 2-Oxobutanoate + Ammonium in the cytosol. L-threonine deaminase (EC 4.3.1.19), encoded by k141_120_42 or k141_33_1 or k141_9_8.
- 2-Oxobutanoate + Hydroxy ethyl Thiamin diphosphate -> (S)-2-Aceto-2-hydroxybutanoate + Thiamine diphosphate in the cytosol. Isoleucine biosynthesi step i, encoded by k141_33_1.